Metabolic pathways - Paraburkholderia phytofirmans OLGA172 (part 7 of 10)
KEGG pathway buz01100
Organism: Paraburkholderia phytofirmans OLGA172 (Prokaryotes > Bacteria > Betaproteobacteria > Paraburkholderia)
Projected from a reference pathway through KEGG orthologs, so not all of it need apply to this organism.

## Further reactions
- 1D-myo-Inositol 3-phosphate <=> myo-Inositol. 1D-myo-Inositol 3-phosphate + H2O <=> myo-Inositol + Orthophosphate (R01187, EC 3.1.3.25). Catalysed by myo-inositol-1(or 4)-monophosphatase: AYM40_13050.
- Glycerone <=> Glycerone phosphate. ATP + Glycerone <=> ADP + Glycerone phosphate (R01011, EC 2.7.1.29). Catalysed by triose/dihydroxyacetone kinase / FAD-AMP lyase (cyclizing): AYM40_33185.
- (S)-Malate <=> Pyruvate + CO2. (S)-Malate + NADP+ <=> Pyruvate + CO2 + NADPH + H+ (R00216, EC 1.1.1.40). Catalysed by malate dehydrogenase (oxaloacetate-decarboxylating)(NADP+): AYM40_17700, AYM40_19125.
- 1-Acyl-sn-glycerol 3-phosphate <=> Phosphatidate. Phosphatidate + CoA <=> 1-Acyl-sn-glycerol 3-phosphate + Acyl-CoA (R02241, EC 2.3.1.51). Catalysed by 1-acyl-sn-glycerol-3-phosphate acyltransferase: AYM40_02145, AYM40_03065, AYM40_08660.
- (S)-1-Pyrroline-5-carboxylate <=> L-Proline. L-Proline + NAD+ <=> (S)-1-Pyrroline-5-carboxylate + NADH + H+ (R01248, EC 1.5.1.2). Catalysed by pyrroline-5-carboxylate reductase: AYM40_02355.
- Prephenate <=> 3-(4-Hydroxyphenyl)pyruvate. Prephenate + NAD+ <=> 3-(4-Hydroxyphenyl)pyruvate + CO2 + NADH + H+ (R01728, EC 1.3.1.12). Catalysed by prephenate dehydrogenase: AYM40_15145.
- Prephenate <=> L-Arogenate. Oxaloacetate + L-Arogenate <=> L-Aspartate + Prephenate (R01731, EC 2.6.1.57). Catalysed by aromatic-amino-acid transaminase: AYM40_05460, AYM40_27240.
- 1-Acylglycerol <=> Glycerol. 1-Acylglycerol + H2O <=> Glycerol + Fatty acid (R01351, EC 3.1.1.23). Catalysed by acylglycerol lipase: AYM40_15070.
- alpha-D-Glucose 6-phosphate <=> D-Glucose 1-phosphate. D-Glucose 1-phosphate <=> alpha-D-Glucose 6-phosphate (R00959, EC 5.4.2.2). Catalysed by phosphoglucomutase: AYM40_28455; phosphomannomutase / phosphoglucomutase: AYM40_03500.
- Benzaldehyde <=> Benzoate. Benzaldehyde + NAD+ + H2O <=> Benzoate + NADH + H+ (R01419, EC 1.2.1.28). Catalysed by benzaldehyde dehydrogenase (NAD): AYM40_28675.
- Phthalate <=> cis-4,5-Dihydroxycyclohexa-1(6),2-diene-1,2-dicarboxylate. Phthalate + Oxygen + NADH + H+ <=> cis-4,5-Dihydroxycyclohexa-1(6),2-diene-1,2-dicarboxylate + NAD+ (R03630, EC 1.14.12.7). Catalysed by phthalate 4,5-dioxygenase: AYM40_12125, AYM40_32995, AYM40_33000.
- 4,5-Dihydroxyphthalate <=> 3,4-Dihydroxybenzoate. 4,5-Dihydroxyphthalate <=> 3,4-Dihydroxybenzoate + CO2 (R01635, EC 4.1.1.55). Catalysed by 4,5-dihydroxyphthalate decarboxylase: AYM40_11985.
- L-Ornithine <=> D-Ornithine (R00672, EC 5.1.1.10). Catalysed by amino-acid racemase: AYM40_13470.
- L-Arogenate <=> L-Phenylalanine. L-Arogenate <=> L-Phenylalanine + H2O + CO2 (R00691, EC 4.2.1.51, 4.2.1.91). Catalysed by cyclohexadienyl dehydratase: AYM40_20025; chorismate mutase / prephenate dehydratase: AYM40_15155.
- 2-Amino-4,5-dihydroxy-6-oxo-7-(phosphooxy)heptanoate <=> 3-Amino-4-hydroxybenzoate. 2-Amino-4,5-dihydroxy-6-oxo-7-(phosphooxy)heptanoate <=> 3-Amino-4-hydroxybenzoate + Orthophosphate + 2 H2O (R10469, EC 4.1.99.20). Catalysed by 3-amino-4-hydroxybenzoic acid synthase: AYM40_17235.
- N-Acylsphingosine <=> Glucosylceramide. UDP-glucose + N-Acylsphingosine <=> UDP + Glucosylceramide (R01497, EC 2.4.1.80). Catalysed by ceramide glucosyltransferase: AYM40_09220, AYM40_09245, AYM40_23060.
- Benzene <=> Phenol. Benzene + Oxygen + NADH + H+ <=> Phenol + NAD+ + H2O (R10042, EC 1.14.13.244). Catalysed by phenol/toluene 2-monooxygenase (NADH) P3/A3: AYM40_16205; phenol/toluene 2-monooxygenase (NADH) P1/A1: AYM40_16215; phenol/toluene 2-monooxygenase (NADH) P2/A2: AYM40_16210; phenol/toluene 2-monooxygenase (NADH) P4/A4: AYM40_16200; phenol/toluene 2-monooxygenase (NADH) P5/A5: AYM40_16195.
- Phenol <=> Catechol. Phenol + Oxygen + NADH + H+ <=> Catechol + NAD+ + H2O (R10043, EC 1.14.13.244). Catalysed by phenol/toluene 2-monooxygenase (NADH) P3/A3: AYM40_16205; phenol/toluene 2-monooxygenase (NADH) P1/A1: AYM40_16215; phenol/toluene 2-monooxygenase (NADH) P2/A2: AYM40_16210; phenol/toluene 2-monooxygenase (NADH) P4/A4: AYM40_16200; phenol/toluene 2-monooxygenase (NADH) P5/A5: AYM40_16195.
- Hexadecanoic acid <=> Palmitoyl-CoA. ATP + Hexadecanoic acid + CoA <=> AMP + Palmitoyl-CoA + Diphosphate (R01280, EC 6.2.1.3). Catalysed by long-chain-fatty-acid---CoA ligase: AYM40_08245, AYM40_16710, AYM40_18185, AYM40_25895, AYM40_27575, AYM40_36345.
- Ubiquinone + NADH + H+ => Ubiquinol + NAD+. Ubiquinone + NADH + H+ + 4 H+ <=> Ubiquinol + NAD+ + 4 H+ (R11945, EC 7.1.1.2). Catalysed by NADH-quinone oxidoreductase subunit A: AYM40_05185, AYM40_26075; NADH-quinone oxidoreductase subunit B: AYM40_05190, AYM40_26080; NADH-quinone oxidoreductase subunit C: AYM40_05195, AYM40_26085; NADH-quinone oxidoreductase subunit D: AYM40_05200, AYM40_26090; NADH-quinone oxidoreductase subunit E: AYM40_05205, AYM40_26095; NADH-quinone oxidoreductase subunit F: AYM40_05210, AYM40_26100; NADH-quinone oxidoreductase subunit G: AYM40_05215, AYM40_26105; NADH-quinone oxidoreductase subunit H: AYM40_05220, AYM40_26110; NADH-quinone oxidoreductase subunit I: AYM40_05225, AYM40_26115; NADH-quinone oxidoreductase subunit J: AYM40_05230, AYM40_26120; NADH-quinone oxidoreductase subunit K: AYM40_05235, AYM40_26125; NADH-quinone oxidoreductase subunit L: AYM40_05240, AYM40_26130; NADH-quinone oxidoreductase subunit M: AYM40_05245, AYM40_25570; NADH-quinone oxidoreductase subunit N: AYM40_05250, AYM40_26135.
- D-Ribose 5-phosphate <=> 5-Phospho-alpha-D-ribose 1-diphosphate. ATP + D-Ribose 5-phosphate <=> AMP + 5-Phospho-alpha-D-ribose 1-diphosphate (R01049, EC 2.7.6.1). Catalysed by ribose-phosphate pyrophosphokinase: AYM40_01660.
- 2-Oxoadipate <=> Glutaryl-CoA. 2-Oxoadipate + CoA + NAD+ <=> Glutaryl-CoA + CO2 + NADH + H+ (R01933, EC 1.2.1.-). Catalysed by dihydrolipoyl dehydrogenase: AYM40_08090, AYM40_13420, AYM40_30480; 2-oxoglutarate dehydrogenase E2 component (dihydrolipoamide succinyltransferase): AYM40_08085.
- 3-Dehydroshikimate <=> 3,4-Dihydroxybenzoate. 3-Dehydroshikimate <=> 3,4-Dihydroxybenzoate + H2O (R01627, EC 4.2.1.118). Catalysed by 3-dehydroshikimate dehydratase: AYM40_30950.
- Malonyl-[acyl-carrier protein] + Hexadecanoyl-[acp] <=> 3-Oxostearoyl-[acp]. Hexadecanoyl-[acp] + Malonyl-[acyl-carrier protein] <=> 3-Oxostearoyl-[acp] + Acyl-carrier protein + CO2 (R07762, EC 2.3.1.179, 2.3.1.41). Catalysed by 3-oxoacyl-[acyl-carrier-protein] synthase I: AYM40_15340, AYM40_15360; 3-oxoacyl-[acyl-carrier-protein] synthase II: AYM40_14685, AYM40_15345.
- 3-Oxostearoyl-[acp] <=> (3R)-3-Hydroxyoctadecanoyl-[acyl-carrier protein]. 3-Oxostearoyl-[acp] + NADPH + H+ <=> (3R)-3-Hydroxyoctadecanoyl-[acyl-carrier protein] + NADP+ (R07763, EC 1.1.1.100). Catalysed by 3-oxoacyl-[acyl-carrier protein] reductase: fabG, AYM40_04985, AYM40_05870, AYM40_28310, AYM40_33570, AYM40_33975.
- (3R)-3-Hydroxyoctadecanoyl-[acyl-carrier protein] <=> (2E)-Octadecenoyl-[acp]. (3R)-3-Hydroxyoctadecanoyl-[acyl-carrier protein] <=> (2E)-Octadecenoyl-[acp] + H2O (R07764, EC 2.3.1.-, 4.2.1.-). Catalysed by 3-hydroxyacyl-[acyl-carrier-protein] dehydratase: fabZ.
- (2E)-Octadecenoyl-[acp] <=> Octadecanoyl-[acyl-carrier protein]. (2E)-Octadecenoyl-[acp] + NADH + H+ <=> Octadecanoyl-[acyl-carrier protein] + NAD+ (R07765, EC 1.3.1.9). Catalysed by enoyl-[acyl-carrier protein] reductase I: AYM40_36450.
- Retinol <=> Retinal. Retinol + NAD+ <=> Retinal + NADH + H+ (R02124, EC 1.1.1.1). Catalysed by S-(hydroxymethyl)glutathione dehydrogenase / alcohol dehydrogenase: AYM40_16925; alcohol dehydrogenase, propanol-preferring: AYM40_36385.
- CoA <=> Acyl-carrier protein. CoA + Apo-[acyl-carrier protein] <=> Adenosine 3',5'-bisphosphate + Acyl-carrier protein (R01625, EC 2.7.8.7, 2.7.8.-). Catalysed by holo-[acyl-carrier protein] synthase: AYM40_14620; 4'-phosphopantetheinyl transferase: AYM40_33990.
- Acetoacetyl-CoA <=> Acetoacetate. Succinyl-CoA + Acetoacetate <=> Succinate + Acetoacetyl-CoA (R00410, EC 2.8.3.5). Catalysed by 3-oxoacid CoA-transferase subunit A: AYM40_13985; 3-oxoacid CoA-transferase subunit B: AYM40_13980.
- Acetoacetyl-CoA <=> (S)-3-Hydroxybutanoyl-CoA. (S)-3-Hydroxybutanoyl-CoA + NADP+ <=> Acetoacetyl-CoA + NADPH + H+ (R01976, EC 1.1.1.157). Catalysed by 3-hydroxybutyryl-CoA dehydrogenase: AYM40_05320, AYM40_12470, AYM40_21915, AYM40_24930, AYM40_26160.
- (R)-3-Hydroxybutanoyl-CoA <=> Poly-beta-hydroxybutyrate. n (R)-3-Hydroxybutanoyl-CoA <=> Poly-beta-hydroxybutyrate + n CoA (R04254, EC 2.3.1.304). Catalysed by poly[(R)-3-hydroxyalkanoate] polymerase subunit PhaC: AYM40_11340, AYM40_28510, AYM40_36430.
- Poly-beta-hydroxybutyrate <=> (R)-3-((R)-3-Hydroxybutanoyloxy)butanoate. Poly-beta-hydroxybutyrate + H2O <=> Poly[(R)-3-hydroxybutanoate]x + (R)-3-((R)-3-Hydroxybutanoyloxy)butanoate (R05118, EC 3.1.1.75). Catalysed by poly(3-hydroxybutyrate) depolymerase: AYM40_04495, AYM40_21935.
- Crotonoyl-CoA <=> Butanoyl-CoA. Butanoyl-CoA + NAD+ <=> Crotonoyl-CoA + NADH + H+ (R01171, EC 1.3.1.44). Catalysed by enoyl-[acyl-carrier protein] reductase / trans-2-enoyl-CoA reductase (NAD+): AYM40_10645.
- 3-Oxopropanoate <=> beta-Alanine. L-Alanine + 3-Oxopropanoate <=> Pyruvate + beta-Alanine (R00907, EC 2.6.1.18). Catalysed by beta-alanine--pyruvate transaminase: AYM40_03590, AYM40_31795.
- 3-Oxopropanoate <=> beta-Alanine. beta-Alanine + 2-Oxoglutarate <=> 3-Oxopropanoate + L-Glutamate (R00908, EC 2.6.1.19). Catalysed by 4-aminobutyrate aminotransferase: AYM40_31155.
- Propanoyl-CoA <=> Propanoyl phosphate. Propanoyl-CoA + Orthophosphate <=> Propanoyl phosphate + CoA (R00921, EC 2.3.1.8). Catalysed by phosphate acetyltransferase: AYM40_36435.
- Propanoyl-CoA <=> 2-Methylacetoacetyl-CoA. Propanoyl-CoA + Acetyl-CoA <=> CoA + 2-Methylacetoacetyl-CoA (R00927, EC 2.3.1.16). Catalysed by acetyl-CoA acyltransferase: AYM40_02035, AYM40_08615.
- Propanoyl-CoA <=> Enzyme N6-(S-propyldihydrolipoyl)lysine. Propanoyl-CoA + Enzyme N6-(dihydrolipoyl)lysine <=> CoA + Enzyme N6-(S-propyldihydrolipoyl)lysine (R10998, EC 2.3.1.168). Catalysed by 2-oxoisovalerate dehydrogenase E2 component (dihydrolipoyl transacylase): AYM40_07805.
- 2-Chloro-3-oxoadipate <=> 2,5-Dichloro-4-oxohex-2-enedioate. 2,5-Dichloro-4-oxohex-2-enedioate + 2 NADH + 2 H+ <=> 2-Chloro-3-oxoadipate + Hydrochloric acid + 2 NAD+ (R06848, EC 1.3.1.32). Catalysed by maleylacetate reductase: AYM40_04935, AYM40_28700, AYM40_29075, AYM40_33035, AYM40_33070.
- 2,5-Dichloro-4-oxohex-2-enedioate <=> 2,5-Dichloro-carboxymethylenebut-2-en-4-olide. 2,5-Dichloro-carboxymethylenebut-2-en-4-olide + H2O <=> 2,5-Dichloro-4-oxohex-2-enedioate (R06835, EC 3.1.1.45). Catalysed by carboxymethylenebutenolidase: AYM40_00665, AYM40_04930, AYM40_22430, AYM40_22835, AYM40_29810, AYM40_33075, AYM40_33095.
- 2,3,5-Trichloro-cis,cis-muconate <=> 3,4,6-Trichlorocatechol. 3,4,6-Trichlorocatechol + Oxygen <=> 2,3,5-Trichloro-cis,cis-muconate (R06833, EC 1.13.11.-). Catalysed by chlorocatechol 1,2-dioxygenase: AYM40_04920.
- L-Glutamate <=> L-Glutamine. L-Glutamine + H2O <=> L-Glutamate + Ammonia (R00256, EC 3.5.1.2, 6.3.5.5). Catalysed by glutaminase: AYM40_27755; carbamoyl-phosphate synthase large subunit: carB; carbamoyl-phosphate synthase small subunit: AYM40_14465.
- L-Glutamate <=> D-Glutamate (R00260, EC 5.1.1.3). Catalysed by glutamate racemase: AYM40_05535.
- 2-Oxoglutarate <=> L-Glutamate. 2 L-Glutamate + NADP+ <=> L-Glutamine + 2-Oxoglutarate + NADPH + H+ (R00114, EC 1.4.1.13). Catalysed by glutamate synthase (NADPH) large chain: AYM40_18680; glutamate synthase (NADPH) small chain: gltD.
- L-Glutamate <=> (S)-1-Pyrroline-5-carboxylate. (S)-1-Pyrroline-5-carboxylate + NAD+ + 2 H2O <=> L-Glutamate + NADH + H+ (R00707, EC 1.2.1.88). Catalysed by RHH-type transcriptional regulator, proline utilization regulon repressor / proline dehydrogenase / delta 1-pyrroline-5-carboxylate dehydrogenase: putA.
- 2-Oxoglutarate <=> L-Glutamate. L-Glutamate + NAD+ + H2O <=> 2-Oxoglutarate + Ammonia + NADH + H+ (R00243, EC 1.4.1.2, 1.4.1.3). Catalysed by glutamate dehydrogenase (NAD(P)+): AYM40_17535; glutamate dehydrogenase: AYM40_31110.
- Glyoxylate <=> 2-Hydroxy-3-oxopropanoate. 2 Glyoxylate <=> 2-Hydroxy-3-oxopropanoate + CO2 (R00013, EC 4.1.1.47). Catalysed by tartronate-semialdehyde synthase: AYM40_09345.
- 2-Hydroxy-3-oxopropanoate <=> 2-Dehydro-3-deoxy-D-glucarate. 2-Hydroxy-3-oxopropanoate + Pyruvate <=> 2-Dehydro-3-deoxy-D-glucarate (R03277, EC 4.1.2.20). Catalysed by 2-dehydro-3-deoxyglucarate aldolase: AYM40_00340, AYM40_24425.
- Glyoxylate <=> Glycolate. Glycolate + NADP+ <=> Glyoxylate + NADPH + H+ (R00465, EC 1.1.1.79). Catalysed by glyoxylate/hydroxypyruvate/2-ketogluconate reductase: AYM40_08985, AYM40_14785; glyoxylate/hydroxypyruvate reductase: AYM40_00925.
- L-erythro-4-Hydroxyglutamate <=> L-1-Pyrroline-3-hydroxy-5-carboxylate. L-1-Pyrroline-3-hydroxy-5-carboxylate + NAD+ + 2 H2O <=> L-erythro-4-Hydroxyglutamate + NADH + H+ (R04444, EC 1.2.1.88). Catalysed by RHH-type transcriptional regulator, proline utilization regulon repressor / proline dehydrogenase / delta 1-pyrroline-5-carboxylate dehydrogenase: putA.
- L-erythro-4-Hydroxyglutamate <=> L-1-Pyrroline-3-hydroxy-5-carboxylate. L-1-Pyrroline-3-hydroxy-5-carboxylate + NADP+ + 2 H2O <=> L-erythro-4-Hydroxyglutamate + NADPH + H+ (R04445, EC 1.2.1.88). Catalysed by RHH-type transcriptional regulator, proline utilization regulon repressor / proline dehydrogenase / delta 1-pyrroline-5-carboxylate dehydrogenase: putA.
- L-erythro-4-Hydroxyglutamate <=> L-4-Hydroxyglutamate semialdehyde. L-erythro-4-Hydroxyglutamate + NADH + H+ <=> L-4-Hydroxyglutamate semialdehyde + NAD+ + H2O (R05051, EC 1.2.1.88). Catalysed by RHH-type transcriptional regulator, proline utilization regulon repressor / proline dehydrogenase / delta 1-pyrroline-5-carboxylate dehydrogenase: putA.
- Glyoxylate <=> Glycolate. Glycolate + Acceptor <=> Glyoxylate + Reduced acceptor (R00476, EC 1.1.99.14). Catalysed by glycolate dehydrogenase FAD-linked subunit: AYM40_02375; glycolate dehydrogenase FAD-binding subunit: glcE; glycolate dehydrogenase iron-sulfur subunit: glcF.
- L-Serine + Glyoxylate <=> Glycine + Hydroxypyruvate. L-Serine + Pyruvate <=> Hydroxypyruvate + L-Alanine (R00585, EC 2.6.1.51). Catalysed by alanine-glyoxylate transaminase / serine-glyoxylate transaminase / serine-pyruvate transaminase: AYM40_20590.
- Glycolaldehyde <=> Glycolate. Glycolaldehyde + NAD+ + H2O <=> Glycolate + NADH + H+ (R01333, EC 1.2.1.21). Catalysed by lactaldehyde dehydrogenase / glycolaldehyde dehydrogenase: AYM40_10720.
- Pyridoxine <=> Pyridoxine phosphate. ATP + Pyridoxine <=> ADP + Pyridoxine phosphate (R01909, EC 2.7.1.35). Catalysed by pyridoxine kinase: AYM40_06335.
- Hydroxypyruvate <=> 2-Hydroxy-3-oxopropanoate (R01394, EC 5.3.1.22). Catalysed by hydroxypyruvate isomerase: AYM40_09340.
- Glycine <=> L-2-Amino-3-oxobutanoic acid. Acetyl-CoA + Glycine <=> CoA + L-2-Amino-3-oxobutanoic acid (R00371, EC 2.3.1.29). Catalysed by glycine C-acetyltransferase: AYM40_20500.
- Glycine <=> L-Threonine. L-Threonine <=> Glycine + Acetaldehyde (R00751, EC 4.1.2.48). Catalysed by threonine aldolase: AYM40_14255, AYM40_31405, AYM40_34650.
- L-Threonine <=> L-2-Amino-3-oxobutanoic acid. L-Threonine + NAD+ <=> L-2-Amino-3-oxobutanoic acid + NADH + H+ (R01465, EC 1.1.1.103). Catalysed by threonine 3-dehydrogenase: tdh (AYM40_20505).
- Ammonia <=> Carbamoyl phosphate. ATP + Ammonia + HCO3- <=> ADP + Carbamoyl phosphate + H2O (R00150, EC 2.7.2.2). Catalysed by carbamate kinase: AYM40_36635.
- alpha-Aminopropiononitrile <=> Alanine. alpha-Aminopropiononitrile + 2 H2O <=> Alanine + Ammonia (R03542, EC 3.5.5.1). Catalysed by nitrilase: AYM40_32710.
- gamma-Amino-gamma-cyanobutanoate <=> Glutamate. gamma-Amino-gamma-cyanobutanoate + 2 H2O <=> Glutamate + Ammonia (R01887, EC 3.5.5.1). Catalysed by nitrilase: AYM40_32710.
- L-Aspartate <=> D-Aspartate (R00491, EC 5.1.1.13). Catalysed by aspartate racemase: AYM40_05890.
- Pyruvate <=> (S)-Lactate. (S)-Lactate + 2 Ferricytochrome c <=> Pyruvate + 2 Ferrocytochrome c + 2 H+ (R00196, EC 1.1.2.3). Catalysed by L-lactate dehydrogenase (cytochrome): AYM40_25000, lldD (AYM40_33965).
- Acetate <=> Acetyl adenylate. ATP + Acetate <=> Diphosphate + Acetyl adenylate (R00316, EC 6.2.1.1). Catalysed by acetyl-CoA synthetase: AYM40_05675, AYM40_10310, AYM40_27855, AYM40_28435, AYM40_32775, AYM40_36710.
- Acetyl adenylate <=> Acetyl-CoA. Acetyl adenylate + CoA <=> AMP + Acetyl-CoA (R00236, EC 6.2.1.1). Catalysed by acetyl-CoA synthetase: AYM40_05675, AYM40_10310, AYM40_27855, AYM40_28435, AYM40_32775, AYM40_36710.
- Acetaldehyde <=> Acetate. Acetaldehyde + NAD+ + H2O <=> Acetate + NADH + H+ (R00710, EC 1.2.1.3). Catalysed by aldehyde dehydrogenase (NAD+): AYM40_04090, AYM40_06095, AYM40_29080, AYM40_32075, AYM40_33370.
- Acetaldehyde <=> Acetate. Acetaldehyde + NADP+ + H2O <=> Acetate + NADPH + H+ (R00711, EC 1.2.1.-). Catalysed by aldehyde dehydrogenase: AYM40_00175.
- Acetaldehyde <=> Phosphonoacetaldehyde. Phosphonoacetaldehyde + H2O <=> Acetaldehyde + Orthophosphate (R00747, EC 3.11.1.1). Catalysed by phosphonoacetaldehyde hydrolase: AYM40_09630.
- Phosphonoacetaldehyde <=> Phosphonoacetate. Phosphonoacetaldehyde + NAD+ + H2O <=> Phosphonoacetate + NADH + H+ (R04251, EC 1.2.1.-). Catalysed by phosphonoacetaldehyde dehydrogenase: AYM40_24090.
- Phosphonoacetate <=> Acetate. Phosphonoacetate + H2O <=> Acetate + Orthophosphate (R00318, EC 3.11.1.2). Catalysed by phosphonoacetate hydrolase: AYM40_24085.
- Methylphosphonate <=> alpha-D-Ribose 1-methylphosphonate 5-triphosphate. ATP + Methylphosphonate <=> alpha-D-Ribose 1-methylphosphonate 5-triphosphate + Adenine (R10185, EC 2.7.8.37). Catalysed by alpha-D-ribose 1-methylphosphonate 5-triphosphate synthase subunit PhnL: AYM40_31300; alpha-D-ribose 1-methylphosphonate 5-triphosphate synthase subunit PhnI: AYM40_31285; alpha-D-ribose 1-methylphosphonate 5-triphosphate synthase subunit PhnH: AYM40_31280; alpha-D-ribose 1-methylphosphonate 5-triphosphate synthase subunit PhnG: AYM40_31275.
- alpha-D-Ribose 1-methylphosphonate 5-triphosphate <=> alpha-D-Ribose 1-methylphosphonate 5-phosphate. alpha-D-Ribose 1-methylphosphonate 5-triphosphate + H2O <=> alpha-D-Ribose 1-methylphosphonate 5-phosphate + Diphosphate (R10186, EC 3.6.1.63). Catalysed by alpha-D-ribose 1-methylphosphonate 5-triphosphate diphosphatase: AYM40_31305.
- alpha-D-Ribose 1-methylphosphonate 5-phosphate <=> alpha-D-Ribose 1,2-cyclic phosphate 5-phosphate. alpha-D-Ribose 1-methylphosphonate 5-phosphate + S-Adenosyl-L-methionine + Reduced acceptor <=> alpha-D-Ribose 1,2-cyclic phosphate 5-phosphate + Methane + L-Methionine + 5'-Deoxyadenosine + Acceptor (R10204, EC 4.7.1.1). Catalysed by alpha-D-ribose 1-methylphosphonate 5-phosphate C-P lyase: AYM40_31290.
- D-Ribose 1,5-bisphosphate <=> 5-Phospho-alpha-D-ribose 1-diphosphate. D-Ribose 1,5-bisphosphate + ATP <=> 5-Phospho-alpha-D-ribose 1-diphosphate + ADP (R06836, EC 2.7.4.23). Catalysed by ribose 1,5-bisphosphokinase: AYM40_31260.
- Methylglyoxal <=> Pyruvate. Methylglyoxal + NAD+ + H2O <=> Pyruvate + NADH + H+ (R00203, EC 1.2.1.22). Catalysed by lactaldehyde dehydrogenase / glycolaldehyde dehydrogenase: AYM40_10720.
- Pyruvate <=> (R)-Lactate. (R)-Lactate + 2 Ferricytochrome c <=> Pyruvate + 2 Ferrocytochrome c + 2 H+ (R00197, EC 1.1.2.4). Catalysed by D-lactate dehydrogenase (cytochrome): AYM40_02380.
- Acetyl phosphate <=> Acetate. Acetyl phosphate + H2O <=> Acetate + Orthophosphate (R00317, EC 3.6.1.7). Catalysed by acylphosphatase: AYM40_35420.
- Pyruvate <=> Acetyl-CoA. Pyruvate + CoA + NAD+ <=> Acetyl-CoA + CO2 + NADH + H+ (R00209, EC 1.2.1.104). Catalysed by pyruvate dehydrogenase E1 component: aceE (AYM40_13430); dihydrolipoyl dehydrogenase: AYM40_08090, AYM40_13420, AYM40_30480; pyruvate dehydrogenase E2 component (dihydrolipoyllysine-residue acetyltransferase): AYM40_13425.
- Pyruvate <=> (S)-Lactate. (S)-Lactate + NAD+ <=> Pyruvate + NADH + H+ (R00703, EC 1.1.1.27). Catalysed by L-lactate dehydrogenase: AYM40_29305.
- Pyruvate <=> (R)-Lactate. (R)-Lactate + NAD+ <=> Pyruvate + NADH + H+ (R00704, EC 1.1.1.28). Catalysed by D-lactate dehydrogenase (quinone): AYM40_22985, AYM40_23200.
- Pyruvate <=> L-Cysteine. L-Cysteine + H2O <=> Hydrogen sulfide + Pyruvate + Ammonia (R00782, EC 4.4.1.13). Catalysed by cysteine-S-conjugate beta-lyase: AYM40_11300.
- L-Cystine <=> Thiocysteine. L-Cystine + H2O <=> Pyruvate + Ammonia + Thiocysteine (R02408, EC 4.4.1.13). Catalysed by cysteine-S-conjugate beta-lyase: AYM40_11300.
- L-Cysteate <=> Pyruvate. L-Cysteate + H2O <=> Pyruvate + HSO3- + Ammonia (R07634, EC 4.4.1.25). Catalysed by L-cysteate sulfo-lyase: AYM40_10365.
- D-Alanine <=> D-Alanyl-D-alanine. ATP + 2 D-Alanine <=> ADP + Orthophosphate + D-Alanyl-D-alanine (R01150, EC 6.3.2.4). Catalysed by D-alanine-D-alanine ligase: AYM40_18115.
- Pyruvate <=> Mercaptopyruvate. Mercaptopyruvate + Thioredoxin <=> Hydrogen sulfide + Pyruvate + Thioredoxin disulfide (R03105, EC 2.8.1.2). Catalysed by thiosulfate/3-mercaptopyruvate sulfurtransferase: AYM40_22435.
- L-Cysteine <=> D-Cysteine (R00903, EC 5.1.1.10). Catalysed by amino-acid racemase: AYM40_13470.
- 3-Sulfino-L-alanine <=> Sulfur dioxide. 3-Sulfino-L-alanine <=> L-Alanine + Sulfur dioxide (R00863, EC 4.1.1.12). Catalysed by aspartate 4-decarboxylase: AYM40_02735.
- L-Cysteine + [Enzyme]-cysteine <=> [Enzyme]-S-sulfanylcysteine. [Enzyme]-cysteine + L-Cysteine <=> [Enzyme]-S-sulfanylcysteine + L-Alanine (R07460, EC 2.8.1.7). Catalysed by cysteine desulfurase: AYM40_13370.
- 3-Sulfino-L-alanine <=> Hypotaurine. 3-Sulfino-L-alanine <=> Hypotaurine + CO2 (R02466, EC 4.1.1.15). Catalysed by glutamate decarboxylase: AYM40_28415.
- Taurine <=> L-Cysteate. L-Cysteate <=> Taurine + CO2 (R01682, EC 4.1.1.15). Catalysed by glutamate decarboxylase: AYM40_28415.
- Pyruvate <=> (R)-Lactate. (R)-Lactate + Quinone <=> Pyruvate + Hydroquinone (R11591, EC 1.1.5.12). Catalysed by D-lactate dehydrogenase (quinone): AYM40_22985, AYM40_23200.
- Phosphoenolpyruvate <=> Pyruvate. Nucleoside triphosphate + Pyruvate <=> NDP + Phosphoenolpyruvate (R02320, EC 2.7.1.40). Catalysed by pyruvate kinase: AYM40_17035.
- Oxaloacetate <=> L-Aspartate. L-Aspartate + H2O + Oxygen <=> Oxaloacetate + Ammonia + Hydrogen peroxide (R00357, EC 1.4.3.16). Catalysed by L-aspartate oxidase: AYM40_16340.
- Glyoxylate <=> Glycolate. Glycolate + NAD+ <=> Glyoxylate + NADH + H+ (R00717, EC 1.1.1.29). Catalysed by glycerate dehydrogenase: AYM40_34240.
- 2-Oxoglutarate <=> Succinyl-CoA. 2-Oxoglutarate + CoA + NAD+ <=> Succinyl-CoA + CO2 + NADH + H+ (R08549, EC 1.2.1.105). Catalysed by 2-oxoglutarate dehydrogenase E1 component: sucA; dihydrolipoyl dehydrogenase: AYM40_08090, AYM40_13420, AYM40_30480; 2-oxoglutarate dehydrogenase E2 component (dihydrolipoamide succinyltransferase): AYM40_08085.
- D-Glutamate <=> D-Glutamine. D-Glutamine + H2O <=> D-Glutamate + Ammonia (R01579, EC 3.5.1.2). Catalysed by glutaminase: AYM40_27755.
- L-Glutamine <=> D-Glutamine (R00579, EC 5.1.1.10). Catalysed by amino-acid racemase: AYM40_13470.
- trans,trans-Farnesyl diphosphate <=> Squalene. 2 trans,trans-Farnesyl diphosphate + NADPH + H+ <=> Squalene + 2 Diphosphate + NADP+ (R06223, EC 2.5.1.21). Catalysed by farnesyl-diphosphate farnesyltransferase: AYM40_22630.
- Long-chain acyl-[acyl-carrier protein] <=> 5'-Methylthioadenosine. Acyl-[acyl-carrier protein] + S-Adenosyl-L-methionine <=> Acyl-carrier protein + 5'-Methylthioadenosine + N-Acyl-L-homoserine lactone (R08940, EC 2.3.1.184). Catalysed by acyl homoserine lactone synthase: AYM40_23345; acyl homoserine lactone synthase: AYM40_24680.
- 2-Hydroxy-2,4-pentadienoate <=> 2-Hydroxy-6-oxoocta-2,4,7-trienoate. 2-Hydroxy-6-oxoocta-2,4,7-trienoate + H2O <=> 2-Hydroxy-2,4-pentadienoate + Acrylic acid (R05362, EC 3.7.1.9). Catalysed by 2-hydroxymuconate-semialdehyde hydrolase: AYM40_21205.
- cis-1,2-Dihydro-3-ethylcatechol <=> Ethylbenzene. Ethylbenzene + Oxygen + NADH + H+ <=> cis-1,2-Dihydro-3-ethylcatechol + NAD+ (R05440, EC 1.14.12.-). Catalysed by ethylbenzene dioxygenase subunit alpha: AYM40_26520; ethylbenzene dioxygenase subunit beta: AYM40_26525; ethylbenzene dioxygenase ferredoxin component: AYM40_26515.
- 2-Methylpropanoyl-CoA <=> 2-Methylprop-2-enoyl-CoA. 2-Methylpropanoyl-CoA + Acceptor <=> 2-Methylprop-2-enoyl-CoA + Reduced acceptor (R02661, EC 1.3.8.1, 1.3.8.7). Catalysed by butyryl-CoA dehydrogenase: AYM40_01010; acyl-CoA dehydrogenase: AYM40_05300, AYM40_25665, AYM40_28545, AYM40_34345.
- 2-Methylprop-2-enoyl-CoA <=> (S)-3-Hydroxyisobutyryl-CoA. 2-Methylprop-2-enoyl-CoA + H2O <=> (S)-3-Hydroxyisobutyryl-CoA (R04224, EC 4.2.1.17). Catalysed by enoyl-CoA hydratase: AYM40_18225.
- (S)-3-Hydroxyisobutyrate <=> (S)-Methylmalonate semialdehyde. (S)-3-Hydroxyisobutyrate + NAD+ <=> (S)-Methylmalonate semialdehyde + NADH + H+ (R05066, EC 1.1.1.31). Catalysed by 3-hydroxyisobutyrate dehydrogenase: AYM40_27845.
- (S)-Methylmalonate semialdehyde <=> Propanoyl-CoA. (S)-Methylmalonate semialdehyde + CoA + NAD+ <=> Propanoyl-CoA + CO2 + NADH + H+ (R00935, EC 1.2.1.27). Catalysed by malonate-semialdehyde dehydrogenase (acetylating) / methylmalonate-semialdehyde dehydrogenase: AYM40_20155, AYM40_23825, AYM40_27850.
- (S)-Methylmalonate semialdehyde <=> Methylmalonate. (S)-Methylmalonate semialdehyde + NAD+ + H2O <=> Methylmalonate + NADH + H+ (R03869, EC 1.2.1.3). Catalysed by aldehyde dehydrogenase (NAD+): AYM40_04090, AYM40_06095, AYM40_29080, AYM40_32075, AYM40_33370.
- (S)-Methylmalonate semialdehyde <=> L-3-Aminoisobutanoate. L-Alanine + (S)-Methylmalonate semialdehyde <=> Pyruvate + L-3-Aminoisobutanoate (R04187, EC 2.6.1.18). Catalysed by beta-alanine--pyruvate transaminase: AYM40_03590, AYM40_31795.
- 2-Methylpropanoyl-CoA <=> [Dihydrolipoyllysine-residue (2-methylpropanoyl)transferase] S-(2-methylpropanoyl)dihydrolipoyllysine. 2-Methylpropanoyl-CoA + Enzyme N6-(dihydrolipoyl)lysine <=> CoA + [Dihydrolipoyllysine-residue (2-methylpropanoyl)transferase] S-(2-methylpropanoyl)dihydrolipoyllysine (R02662, EC 2.3.1.168). Catalysed by 2-oxoisovalerate dehydrogenase E2 component (dihydrolipoyl transacylase): AYM40_07805.
- D-Phenylalanine <=> Phenylpyruvate. D-Phenylalanine + H2O + Quinone <=> Phenylpyruvate + Ammonia + Hydroquinone (R01374, EC 1.4.5.1). Catalysed by D-amino-acid dehydrogenase: AYM40_05810, AYM40_15035, AYM40_26995.
- Phenylpyruvate <=> 2-Hydroxyphenylacetate. Phenylpyruvate + Oxygen <=> 2-Hydroxyphenylacetate + CO2 (R01372, EC 1.13.11.27). Catalysed by 4-hydroxyphenylpyruvate dioxygenase: AYM40_19115, AYM40_33680.
- 2-Phenylacetamide <=> Phenylacetic acid. 2-Phenylacetamide + H2O <=> Phenylacetic acid + Ammonia (R02540, EC 3.5.1.4). Catalysed by amidase: AYM40_00660.
- Benzene-1,2,4-triol <=> 2-Maleylacetate. Benzene-1,2,4-triol + Oxygen <=> 2-Maleylacetate (R03891, EC 1.13.11.37). Catalysed by hydroxyquinol 1,2-dioxygenase: AYM40_28695, AYM40_29855.
- Benzene-1,2,4-triol <=> 3-Hydroxy-cis,cis-muconate. Benzene-1,2,4-triol + Oxygen <=> 3-Hydroxy-cis,cis-muconate (R04061, EC 1.13.11.37). Catalysed by hydroxyquinol 1,2-dioxygenase: AYM40_28695, AYM40_29855.
- 2,5-Dihydroxybenzoate <=> Maleylpyruvate. 2,5-Dihydroxybenzoate + Oxygen <=> Maleylpyruvate (R02656, EC 1.13.11.4). Catalysed by gentisate 1,2-dioxygenase: AYM40_11955, AYM40_21425, AYM40_21515, AYM40_33055, AYM40_33080, AYM40_33140.
- 3-Fumarylpyruvate <=> Fumarate + Pyruvate. 3-Fumarylpyruvate + H2O <=> Fumarate + Pyruvate (R01085, EC 3.7.1.20). Catalysed by fumarylpyruvate hydrolase: AYM40_01590, AYM40_11950, AYM40_21520, AYM40_33050, AYM40_33110, AYM40_33135.
- L-Phenylalanine <=> 2-Phenylacetamide. L-Phenylalanine + Oxygen <=> 2-Phenylacetamide + CO2 (R00698, EC 1.11.1.21). Catalysed by catalase-peroxidase: AYM40_09665.
- L-Phenylalanine <=> L-Tyrosine. Tetrahydrobiopterin + L-Phenylalanine + Oxygen <=> Dihydrobiopterin + L-Tyrosine + H2O (R01795, EC 1.14.16.1). Catalysed by phenylalanine-4-hydroxylase: AYM40_20175.
- Ferulate <=> Feruloyl-CoA. Ferulate + CoA + ATP <=> Feruloyl-CoA + Products of ATP breakdown (R05744, EC 6.2.1.34). Catalysed by trans-feruloyl-CoA synthase: AYM40_26545.
- 4-Coumaryl alcohol <=> p-Hydroxyphenyl lignin (R04007, EC 1.11.1.21). Catalysed by catalase-peroxidase: AYM40_09665.
- Coniferyl alcohol <=> Guaiacyl lignin (R02596, EC 1.11.1.21). Catalysed by catalase-peroxidase: AYM40_09665.
- Sinapyl alcohol <=> Syringyl lignin (R03919, EC 1.11.1.21). Catalysed by catalase-peroxidase: AYM40_09665.
- Itaconate <=> Itaconyl-CoA. ATP + Itaconate + CoA <=> ADP + Orthophosphate + Itaconyl-CoA (R02404, EC 6.2.1.5). Catalysed by succinyl-CoA synthetase alpha subunit: AYM40_17170; succinyl-CoA synthetase beta subunit: sucC.
- Glycerone phosphate <=> Methylglyoxal. Glycerone phosphate <=> Methylglyoxal + Orthophosphate (R01016, EC 4.2.3.3). Catalysed by methylglyoxal synthase: AYM40_04990.
- 2-Deoxy-5-keto-D-gluconic acid 6-phosphate <=> 2-Deoxy-5-keto-D-gluconic acid. 2-Deoxy-5-keto-D-gluconic acid + ATP <=> 2-Deoxy-5-keto-D-gluconic acid 6-phosphate + ADP (R05661, EC 2.7.1.92). Catalysed by 5-dehydro-2-deoxygluconokinase: AYM40_14170.
